Citric Acid Cycle in Rodentibacter heylii 1998236014
Subsystem of EMBL GEMs Rodentibacter heylii 1998236014, a genome-scale metabolic model of Rodentibacter heylii 1998236014. It holds 8 reactions and 14 genes.
The model file names no subsystems; reactions are grouped by the subsystem or pathway that their identifiers have in BiGG, VMH, KEGG or MetaCyc, so a group may be only a fragment of its pathway.

1. Oxoglutarate dehydrogenase (dihydrolipoamide S-succinyltransferase) (AKGDb), EC 2.3.1.61
   CoA + S Succinyldihydrolipoamide -> Succinyl-CoA + Dihydrolipoamide  (cytosol)

2. Succinyl-CoA synthetase (ADP-forming) (SUCOAS), EC 6.2.1.5
   ATP + CoA + Succinate <-> ADP + Phosphate + Succinyl-CoA  (cytosol)
   Genes: WP_077463934.1 and WP_077463936.1

3. 2-Oxogluterate dehydrogenase (AKGDH), EC 2.3.1.61
   2-Oxoglutarate + CoA + NAD+ -> CO2 + NADH + Succinyl-CoA  (cytosol)
   Genes: WP_077463946.1 and WP_077463948.1 and WP_077464665.1

4. Citrate lyase (CITL), EC 4.1.3.6
   Citrate -> Acetate + Oxaloacetate  (cytosol)
   Genes: WP_077464611.1 and WP_077464612.1 and WP_077464613.1

5. Malate dehydrogenase (MDH), EC 1.1.1.37
   L-Malate + NAD+ <-> H+ + NADH + Oxaloacetate  (cytosol)
   Genes: WP_077463154.1

6. Fumarate reductase (FRD2)
   Fumarate + Menaquinol 8 -> Menaquinone 8 + Succinate  (cytosol)
   Genes: WP_077464311.1 and WP_077464313.1 and WP_077464315.1 and WP_077464317.1

7. Fumarate reductase (FRD3), EC 1.3.99.1
   2-Demethylmenaquinol 8 + Fumarate -> 2-Demethylmenaquinone 8 + Succinate  (cytosol)
   Genes: WP_077464311.1 and WP_077464313.1 and WP_077464315.1 and WP_077464317.1

8. Fumarase (FUM), EC 4.2.1.2
   Fumarate + H2O <-> L-Malate  (cytosol)
   Genes: WP_077464607.1

Genes: WP_077463946.1, WP_077463948.1, WP_077464665.1, WP_077464611.1, WP_077464612.1, WP_077464613.1, WP_077464311.1, WP_077464313.1, WP_077464315.1, WP_077464317.1, WP_077464607.1, WP_077463154.1, WP_077463934.1, WP_077463936.1